One subsystem of Bifidobacterium_asteroides_PRL2011GF (mSoraya/microbial_interactions), a genome-scale metabolic model of Bifidobacterium asteroides PRL2011: 3 reactions and 4 genes.
The model file names no subsystems; reactions are grouped by the subsystem or pathway that their identifiers have in BiGG, VMH, KEGG or MetaCyc, so a group may be only a fragment of its pathway.

reaction | equation | compartment | EC | gene rule | PMID
FMN reductase  NADPH dependent | FMN + H+ + NADPH -> NADP+ + Flavin mononucleotide reduced | cytosol | - | WP_015021187.1 | -
Menaquinol oxidase  71 protons | 2 H+ [cytosol] + 0.5 O2 [cytosol] + Menaquinol 7 [cytosol] -> H2O [cytosol] + 2 H+ [extracellular space] + Menaquinone 7 [cytosol] | several | - | WP_015021326.1 and WP_015021329.1 | -
NADH dehydrogenase  Menaquinone 7  no proton | H+ + NADH + Menaquinone 7 -> NAD+ + Menaquinol 7 | cytosol | - | WP_015021324.1 | -

Subsystem: Membrane bioenergetics